# Microbial metabolism in diverse environments - Candidatus Nitrosoglobus terrae
KEGG pathway ntt01120
Organism: Candidatus Nitrosoglobus terrae (Prokaryotes > Bacteria > other Gammaproteobacteria > Nitrosoglobus)
Projected from a reference pathway through KEGG orthologs, so not all of it need apply to this organism.
Class: Pathway map

[Reductive pentose phosphate cycle (Calvin cycle) (module M00165, complete in this genome)]
1. CO2 + D-Ribulose 1,5-bisphosphate <=> 3-Phospho-D-glycerate. D-Ribulose 1,5-bisphosphate + CO2 + H2O <=> 2 3-Phospho-D-glycerate (R00024, EC 4.1.1.39). Catalysed by ribulose-bisphosphate carboxylase large chain: TAO_1268; ribulose-bisphosphate carboxylase small chain: TAO_1267.
2. 3-Phospho-D-glycerate <=> 3-Phospho-D-glyceroyl phosphate. ATP + 3-Phospho-D-glycerate <=> ADP + 3-Phospho-D-glyceroyl phosphate (R01512, EC 2.7.2.3). Catalysed by phosphoglycerate kinase: TAO_0387.
3. 3-Phospho-D-glyceroyl phosphate <=> D-Glyceraldehyde 3-phosphate. D-Glyceraldehyde 3-phosphate + Orthophosphate + NAD+ <=> 3-Phospho-D-glyceroyl phosphate + NADH + H+ (R01061, EC 1.2.1.12). Catalysed by glyceraldehyde 3-phosphate dehydrogenase (phosphorylating): TAO_0386.
4. D-Glyceraldehyde 3-phosphate <=> Glycerone phosphate (R01015, EC 5.3.1.1). Catalysed by triosephosphate isomerase (TIM): TAO_0405.
5. D-Glyceraldehyde 3-phosphate + Glycerone phosphate <=> D-Fructose 1,6-bisphosphate. D-Fructose 1,6-bisphosphate <=> Glycerone phosphate + D-Glyceraldehyde 3-phosphate (R01068, EC 4.1.2.13). Catalysed by fructose-bisphosphate aldolase, class II: TAO_0389.
6. D-Fructose 1,6-bisphosphate <=> D-Fructose 6-phosphate. D-Fructose 1,6-bisphosphate + H2O <=> D-Fructose 6-phosphate + Orthophosphate (R00762, EC 3.1.3.11). Catalysed by fructose-1,6-bisphosphatase I: TAO_0005.
7. D-Fructose 6-phosphate + D-Glyceraldehyde 3-phosphate <=> D-Erythrose 4-phosphate + D-Xylulose 5-phosphate (R01067, EC 2.2.1.1). Catalysed by transketolase: TAO_0385.
8. D-Erythrose 4-phosphate + Glycerone phosphate <=> Sedoheptulose 1,7-bisphosphate. Sedoheptulose 1,7-bisphosphate <=> Glycerone phosphate + D-Erythrose 4-phosphate (R01829, EC 4.1.2.13). Catalysed by fructose-bisphosphate aldolase, class II: TAO_0389.
9. From the product of step 7: D-Erythrose 4-phosphate + D-Fructose 6-phosphate <=> Sedoheptulose 7-phosphate + D-Glyceraldehyde 3-phosphate. Sedoheptulose 7-phosphate + D-Glyceraldehyde 3-phosphate <=> D-Erythrose 4-phosphate + D-Fructose 6-phosphate (R08575, EC 2.2.1.2). Catalysed by transaldolase: TAO_0974.
10. From the product of step 8: Sedoheptulose 1,7-bisphosphate <=> Sedoheptulose 7-phosphate. Reaction R01845. No gene is listed for this step.
11. Sedoheptulose 7-phosphate + D-Glyceraldehyde 3-phosphate <=> D-Ribose 5-phosphate + D-Xylulose 5-phosphate (R01641, EC 2.2.1.1). Catalysed by transketolase: TAO_0385.
12. D-Ribose 5-phosphate <=> D-Ribulose 5-phosphate (R01056, EC 5.3.1.6). Catalysed by ribose 5-phosphate isomerase A: TAO_0528.
13. From the product of step 11: D-Xylulose 5-phosphate <=> D-Ribulose 5-phosphate. D-Ribulose 5-phosphate <=> D-Xylulose 5-phosphate (R01529, EC 5.1.3.1). Catalysed by ribulose-phosphate 3-epimerase: TAO_1510.
14. D-Ribulose 5-phosphate <=> D-Ribulose 1,5-bisphosphate. ATP + D-Ribulose 5-phosphate <=> ADP + D-Ribulose 1,5-bisphosphate (R01523, EC 2.7.1.19). Catalysed by phosphoribulokinase: TAO_0372.

[Pentose phosphate pathway (Pentose phosphate cycle) (module M00004, complete in this genome)]
1. beta-D-Glucose 6-phosphate <=> D-Glucono-1,5-lactone 6-phosphate. beta-D-Glucose 6-phosphate + NADP+ <=> D-Glucono-1,5-lactone 6-phosphate + NADPH + H+ (R02736, EC 1.1.1.363, 1.1.1.49). Catalysed by glucose-6-phosphate 1-dehydrogenase: TAO_1321, TAO_1557. Alternatively: beta-D-Glucose 6-phosphate + NAD+ <=> D-Glucono-1,5-lactone 6-phosphate + NADH + H+ (R10907, EC 1.1.1.363). Catalysed by glucose-6-phosphate 1-dehydrogenase: TAO_1321, TAO_1557.
2. D-Glucono-1,5-lactone 6-phosphate <=> 6-Phospho-D-gluconate. D-Glucono-1,5-lactone 6-phosphate + H2O <=> 6-Phospho-D-gluconate (R02035, EC 3.1.1.31). Catalysed by 6-phosphogluconolactonase: TAO_1074.
3. 6-Phospho-D-gluconate <=> D-Ribulose 5-phosphate. 6-Phospho-D-gluconate + NADP+ <=> D-Ribulose 5-phosphate + CO2 + NADPH + H+ (R01528, EC 1.1.1.44). Catalysed by 6-phosphogluconate dehydrogenase: TAO_1320. Alternatively: 6-Phospho-D-gluconate + NAD+ <=> D-Ribulose 5-phosphate + CO2 + NADH + H+ (R10221, EC 1.1.1.343). Catalysed by 6-phosphogluconate dehydrogenase: TAO_1320.
4. D-Ribulose 5-phosphate <=> D-Xylulose 5-phosphate. Reaction R01529 (TAO_1510), as in step 13 of module M00165.
5. From the product of step 3: D-Ribulose 5-phosphate <=> D-Ribose 5-phosphate. Reaction R01056 (TAO_0528), as in step 12 of module M00165.
6. D-Ribose 5-phosphate + D-Xylulose 5-phosphate <=> Sedoheptulose 7-phosphate + D-Glyceraldehyde 3-phosphate. Reaction R01641 (TAO_0385), as in step 11 of module M00165.
7. Sedoheptulose 7-phosphate + D-Glyceraldehyde 3-phosphate <=> D-Erythrose 4-phosphate + D-Fructose 6-phosphate. Reaction R08575 (TAO_0974), as in step 9 of module M00165.
8. D-Erythrose 4-phosphate + D-Xylulose 5-phosphate <=> D-Fructose 6-phosphate + D-Glyceraldehyde 3-phosphate. Reaction R01067 (TAO_0385), as in step 7 of module M00165.
9. D-Fructose 6-phosphate <=> alpha-D-Glucose 6-phosphate. alpha-D-Glucose 6-phosphate <=> D-Fructose 6-phosphate (R13199, EC 5.3.1.9). Catalysed by glucose-6-phosphate isomerase: TAO_1409.
10. alpha-D-Glucose 6-phosphate <=> beta-D-Glucose 6-phosphate (R02739, EC 5.3.1.9). Catalysed by glucose-6-phosphate isomerase: TAO_1409.

[Methylcitrate cycle (module M00982, complete in this genome)]
1. Oxaloacetate + Propanoyl-CoA <=> 2-Methylcitrate. 2-Methylcitrate + CoA <=> Propanoyl-CoA + Oxaloacetate + H2O (R00931, EC 2.3.3.5). Catalysed by 2-methylcitrate synthase: TAO_0564, TAO_1163.
2. 2-Methylcitrate <=> 2-Methyl-trans-aconitate. Reaction R11263. No gene is listed for this step.
3. 2-Methyl-trans-aconitate <=> (Z)-But-2-ene-1,2,3-tricarboxylate. Reaction R11264. No gene is listed for this step.
* Alternative to steps 2-3: 2-Methylcitrate <=> (Z)-But-2-ene-1,2,3-tricarboxylate. 2-Methylcitrate <=> (Z)-But-2-ene-1,2,3-tricarboxylate + H2O (R04424, EC 4.2.1.79). Catalysed by 2-methylcitrate dehydratase: TAO_1162.
4. (Z)-But-2-ene-1,2,3-tricarboxylate <=> (2S,3R)-3-Hydroxybutane-1,2,3-tricarboxylate. (2S,3R)-3-Hydroxybutane-1,2,3-tricarboxylate <=> (Z)-But-2-ene-1,2,3-tricarboxylate + H2O (R04425, EC 4.2.1.99). Catalysed by aconitate hydratase A / 2-methylisocitrate dehydratase: TAO_1013.
5. (2S,3R)-3-Hydroxybutane-1,2,3-tricarboxylate <=> Succinate. (2S,3R)-3-Hydroxybutane-1,2,3-tricarboxylate <=> Pyruvate + Succinate (R00409, EC 4.1.3.30). Catalysed by methylisocitrate lyase: TAO_1164.
6. Succinate <=> Fumarate. Quinone + Succinate <=> Hydroquinone + Fumarate (R02164, EC 1.3.5.1). Catalysed by succinate dehydrogenase flavoprotein subunit: TAO_1493; succinate dehydrogenase iron-sulfur subunit: TAO_1492; succinate dehydrogenase cytochrome b subunit: TAO_1495; succinate dehydrogenase membrane anchor subunit: TAO_1494.
7. Fumarate <=> (S)-Malate. (S)-Malate <=> Fumarate + H2O (R01082, EC 4.2.1.2). Catalysed by fumarate hydratase, class II: TAO_1032.
8. (S)-Malate <=> Oxaloacetate. (S)-Malate + Quinone <=> Oxaloacetate + Hydroquinone (R00361, EC 1.1.5.4). Catalysed by malate dehydrogenase (quinone): TAO_1087.

[Assimilatory sulfate reduction, sulfate => H2S (module M00176, complete in this genome)]
1. Sulfate <=> Adenylyl sulfate. ATP + Sulfate <=> Diphosphate + Adenylyl sulfate (R00529, EC 2.7.7.4). Catalysed by sulfate adenylyltransferase subunit 1: TAO_0692; sulfate adenylyltransferase subunit 2: TAO_0691.
2. Adenylyl sulfate <=> 3'-Phosphoadenylyl sulfate. ATP + Adenylyl sulfate <=> ADP + 3'-Phosphoadenylyl sulfate (R00509, EC 2.7.1.25). Catalysed by adenylylsulfate kinase: TAO_1501.
3. 3'-Phosphoadenylyl sulfate <=> Sulfite. Thioredoxin + 3'-Phosphoadenylyl sulfate <=> Thioredoxin disulfide + Sulfite + Adenosine 3',5'-bisphosphate (R02021, EC 1.8.4.8). Catalysed by phosphoadenosine phosphosulfate reductase: TAO_0690.
4. Sulfite <=> Hydrogen sulfide. Hydrogen sulfide + 3 NADP+ + 3 H2O <=> Sulfite + 3 NADPH + 3 H+ (R00858, EC 1.8.1.2). Catalysed by sulfite reductase (NADPH) flavoprotein alpha-component: TAO_1308; sulfite reductase (NADPH) hemoprotein beta-component: TAO_1307.

[Formaldehyde assimilation, serine pathway (module M00346, partly present)]
1. Glycine <=> L-Serine. 5,10-Methylenetetrahydrofolate + Glycine + H2O <=> Tetrahydrofolate + L-Serine (R00945, EC 2.1.2.1). Catalysed by glycine hydroxymethyltransferase: TAO_0735.
2. L-Serine <=> Hydroxypyruvate. L-Serine + Glyoxylate <=> Hydroxypyruvate + Glycine (R00588, EC 2.6.1.45). Catalysed by alanine-glyoxylate transaminase / serine-glyoxylate transaminase / serine-pyruvate transaminase: TAO_1292.
3. Hydroxypyruvate <=> D-Glycerate. D-Glycerate + NAD+ <=> Hydroxypyruvate + NADH + H+ (R01388, EC 1.1.1.29). Catalysed by glycerate dehydrogenase: TAO_0731.
4. D-Glycerate <=> 2-Phospho-D-glycerate. Reaction R08572. No gene is listed for this step.
5. 2-Phospho-D-glycerate <=> Phosphoenolpyruvate. 2-Phospho-D-glycerate <=> Phosphoenolpyruvate + H2O (R00658, EC 4.2.1.11). Catalysed by enolase 1/2/3: TAO_0917.
6. Phosphoenolpyruvate <=> Oxaloacetate. Orthophosphate + Oxaloacetate <=> H2O + Phosphoenolpyruvate + CO2 (R00345, EC 4.1.1.31). Catalysed by phosphoenolpyruvate carboxylase: TAO_1559.
7. Oxaloacetate <=> (S)-Malate. Reaction R00342. No gene is listed for this step.
8. (S)-Malate <=> L-Malyl-CoA. Reaction R01256. No gene is listed for this step.
9. L-Malyl-CoA <=> Glyoxylate. Reaction R00473. No gene is listed for this step.
10. Glyoxylate <=> Glycine. Reaction R00588 (TAO_1292), as in step 2 of module M00346.

[Nitrification, ammonia => nitrite (module M00528, partly present)]
1. Ammonia <=> Hydroxylamine. Ammonia + Oxygen + Ubiquinol <=> Hydroxylamine + H2O + Ubiquinone (R00148, EC 1.14.99.39). Catalysed by methane/ammonia monooxygenase subunit B: amoB (TAO_1520); methane/ammonia monooxygenase subunit C: amoC (TAO_1522).
2. Hydroxylamine <=> Nitrite. Hydroxylamine + H2O + 4 Ferricytochrome c <=> Nitrite + 4 Ferrocytochrome c + 5 H+ (R10164, EC 1.7.2.6). Catalysed by hydroxylamine dehydrogenase: haoA (TAO_0474).

[Further reactions]
* Acetyl-CoA <=> Malonyl-CoA. ATP + Acetyl-CoA + HCO3- <=> ADP + Orthophosphate + Malonyl-CoA (R00742, EC 6.4.1.2). Catalysed by acetyl-CoA carboxylase, biotin carboxylase subunit: TAO_0130; acetyl-CoA carboxylase carboxyl transferase subunit alpha: TAO_0913; acetyl-CoA carboxylase carboxyl transferase subunit beta: TAO_1373; acetyl-CoA carboxylase biotin carboxyl carrier protein: TAO_0131.
* Succinate <=> Succinyl-CoA. ATP + Succinate + CoA <=> ADP + Orthophosphate + Succinyl-CoA (R00405, EC 6.2.1.5). Catalysed by succinyl-CoA synthetase alpha subunit: TAO_0571; succinyl-CoA synthetase beta subunit: TAO_0570.
* 2-Oxoglutarate <=> Isocitrate. Isocitrate + NADP+ <=> 2-Oxoglutarate + CO2 + NADPH + H+ (R00267, EC 1.1.1.42). Catalysed by isocitrate dehydrogenase: TAO_0765.
* Isocitrate <=> cis-Aconitate. Isocitrate <=> cis-Aconitate + H2O (R01900, EC 4.2.1.3). Catalysed by aconitate hydratase A / 2-methylisocitrate dehydratase: TAO_1013.
* cis-Aconitate <=> Citrate. Citrate <=> cis-Aconitate + H2O (R01325, EC 4.2.1.3). Catalysed by aconitate hydratase A / 2-methylisocitrate dehydratase: TAO_1013.
* Oxaloacetate + Acetyl-CoA <=> Citrate. Citrate + CoA <=> Acetyl-CoA + H2O + Oxaloacetate (R00351, EC 2.3.3.1, 2.3.3.5). Catalysed by citrate synthase: TAO_0940; 2-methylcitrate synthase: TAO_0564, TAO_1163.
* Isocitrate <=> Oxalosuccinate. Isocitrate + NADP+ <=> Oxalosuccinate + NADPH + H+ (R01899, EC 1.1.1.42). Catalysed by isocitrate dehydrogenase: TAO_0765.
* Oxalosuccinate <=> 2-Oxoglutarate. Oxalosuccinate <=> 2-Oxoglutarate + CO2 (R00268, EC 1.1.1.42). Catalysed by isocitrate dehydrogenase: TAO_0765.
* 2-Oxoglutarate <=> L-Glutamate. L-Glutamate + NADP+ + H2O <=> 2-Oxoglutarate + Ammonia + NADPH + H+ (R00248, EC 1.4.1.4). Catalysed by glutamate dehydrogenase (NADP+): TAO_0447.
* CO2 <=> Formylmethanofuran. Formylmethanofuran + 2 Oxidized ferredoxin + H2O <=> Methanofuran + 2 Reduced ferredoxin + CO2 + 2 H+ (R03015, EC 1.2.7.12). Catalysed by formylmethanofuran dehydrogenase subunit A: TAO_0009; formylmethanofuran dehydrogenase subunit B: TAO_0010; formylmethanofuran dehydrogenase subunit C: TAO_0007.
* Formylmethanofuran <=> 5-Formyl-5,6,7,8-tetrahydromethanopterin. Formylmethanofuran + 5,6,7,8-Tetrahydromethanopterin <=> Methanofuran + 5-Formyl-5,6,7,8-tetrahydromethanopterin (R03390, EC 2.3.1.101). Catalysed by formylmethanofuran--tetrahydromethanopterin N-formyltransferase: TAO_0008.
* Acetate <=> Acetyl phosphate. ATP + Acetate <=> ADP + Acetyl phosphate (R00315, EC 2.7.2.1). Catalysed by acetate kinase: TAO_1344.
* Acetate <=> Acetyl-CoA. ATP + Acetate + CoA <=> AMP + Diphosphate + Acetyl-CoA (R00235, EC 6.2.1.1). Catalysed by acetyl-CoA synthetase: TAO_0928.
* 10-Formyltetrahydrofolate <=> 5,10-Methenyltetrahydrofolate. 5,10-Methenyltetrahydrofolate + H2O <=> 10-Formyltetrahydrofolate + H+ (R01655, EC 3.5.4.9). Catalysed by methylenetetrahydrofolate dehydrogenase (NADP+) / methenyltetrahydrofolate cyclohydrolase: TAO_0843.
* 5,10-Methenyltetrahydrofolate <=> 5,10-Methylenetetrahydrofolate. 5,10-Methylenetetrahydrofolate + NADP+ <=> 5,10-Methenyltetrahydrofolate + NADPH (R01220, EC 1.5.1.5). Catalysed by methylenetetrahydrofolate dehydrogenase (NADP+) / methenyltetrahydrofolate cyclohydrolase: TAO_0843.
* 5,10-Methylenetetrahydrofolate <=> 5-Methyltetrahydrofolate. 5-Methyltetrahydrofolate + NAD+ <=> 5,10-Methylenetetrahydrofolate + NADH + H+ (R07168, EC 1.5.1.54). Catalysed by methylenetetrahydrofolate reductase (NADH): TAO_0514.
* L-Aspartate <=> 4-Phospho-L-aspartate. ATP + L-Aspartate <=> ADP + 4-Phospho-L-aspartate (R00480, EC 2.7.2.4). Catalysed by aspartate kinase: TAO_1390.
* 4-Phospho-L-aspartate <=> L-Aspartate 4-semialdehyde. L-Aspartate 4-semialdehyde + Orthophosphate + NADP+ <=> 4-Phospho-L-aspartate + NADPH + H+ (R02291, EC 1.2.1.11). Catalysed by aspartate-semialdehyde dehydrogenase: TAO_1380.
* D-Fructose 6-phosphate <=> D-Fructose 1,6-bisphosphate. ATP + D-Fructose 6-phosphate <=> ADP + D-Fructose 1,6-bisphosphate (R00756, EC 2.7.1.11). Catalysed by ATP-dependent phosphofructokinase / diphosphate-dependent phosphofructokinase: TAO_0243.
* Methane <=> Methanol. Methane + Hydroquinone + Oxygen <=> Methanol + Quinone + H2O (R09518, EC 1.14.18.3). Catalysed by methane monooxygenase subunit A: amoA (TAO_1521); methane/ammonia monooxygenase subunit B: amoB; methane/ammonia monooxygenase subunit C: amoC.
* Thiosulfate <=> Tetrathionate. 2 Thiosulfate + 2 Ferricytochrome c <=> Tetrathionate + 2 Ferrocytochrome c (R00029, EC 1.8.2.2). Catalysed by thiosulfate dehydrogenase: TAO_1755.
* Nitric oxide <=> Nitrous oxide. 2 Nitric oxide + 2 Ferrocytochrome c + 2 H+ <=> Nitrous oxide + 2 Ferricytochrome c + H2O (R00294, EC 1.7.2.5). Catalysed by nitric oxide reductase subunit B: TAO_0114.
* Glycolate <=> Glyoxylate. Glycolate + Oxygen <=> Glyoxylate + Hydrogen peroxide (R00475, EC 1.1.3.15). Catalysed by glycolate dehydrogenase FAD-linked subunit: TAO_1294; glycolate dehydrogenase FAD-binding subunit: TAO_0908; glycolate dehydrogenase iron-sulfur subunit: TAO_0891, TAO_1461.
* Glycolate <=> Glyoxylate. Glycolate + Acceptor <=> Glyoxylate + Reduced acceptor (R00476, EC 1.1.99.14). Catalysed by glycolate dehydrogenase FAD-linked subunit: TAO_1294; glycolate dehydrogenase FAD-binding subunit: TAO_0908; glycolate dehydrogenase iron-sulfur subunit: TAO_0891, TAO_1461.
* Glycolate <=> Glyoxylate. Glycolate + NAD+ <=> Glyoxylate + NADH + H+ (R00717, EC 1.1.1.29). Catalysed by glycerate dehydrogenase: TAO_0731.
* Pyruvate <=> Phosphoenolpyruvate. ATP + Pyruvate <=> ADP + Phosphoenolpyruvate (R00200, EC 2.7.1.40). Catalysed by pyruvate kinase: TAO_0388, TAO_0985.
* 3-Phosphonopyruvate <=> Phosphonoacetaldehyde. 3-Phosphonopyruvate <=> Phosphonoacetaldehyde + CO2 (R04053, EC 4.1.1.82). Catalysed by phosphonopyruvate decarboxylase: TAO_1302.
* Pyruvate <=> Acetyl-CoA. Pyruvate + CoA + NAD+ <=> Acetyl-CoA + CO2 + NADH + H+ (R00209, EC 1.2.1.104). Catalysed by pyruvate dehydrogenase E1 component subunit alpha: TAO_1277; pyruvate dehydrogenase E1 component subunit beta: TAO_1276; dihydrolipoyl dehydrogenase: TAO_1275, TAO_1319.
* 2-Oxoglutarate <=> Succinyl-CoA. 2-Oxoglutarate + CoA + NAD+ <=> Succinyl-CoA + CO2 + NADH + H+ (R08549, EC 1.2.1.105). Catalysed by 2-oxoglutarate dehydrogenase E1 component: TAO_1664; dihydrolipoyl dehydrogenase: TAO_1275, TAO_1319; 2-oxoglutarate dehydrogenase E2 component (dihydrolipoamide succinyltransferase): TAO_1663.
* L-Glutamate <=> L-Glutamyl-tRNA(Glu). tRNA(Glu) + L-Glutamate + ATP <=> L-Glutamyl-tRNA(Glu) + Diphosphate + AMP (R05578, EC 6.1.1.17). Catalysed by glutamyl-tRNA synthetase: TAO_1750.
* L-Glutamyl-tRNA(Glu) <=> (S)-4-Amino-5-oxopentanoate. L-Glutamyl-tRNA(Glu) + NADPH + H+ <=> (S)-4-Amino-5-oxopentanoate + tRNA(Glu) + NADP+ (R04109, EC 1.2.1.70). Catalysed by glutamyl-tRNA reductase: TAO_1809.
* (S)-4-Amino-5-oxopentanoate <=> 5-Aminolevulinate. 5-Aminolevulinate <=> (S)-4-Amino-5-oxopentanoate (R02272, EC 5.4.3.8). Catalysed by glutamate-1-semialdehyde 2,1-aminomutase: TAO_0288.
* 5-Aminolevulinate <=> Porphobilinogen. 2 5-Aminolevulinate <=> Porphobilinogen + 2 H2O (R00036, EC 4.2.1.24). Catalysed by porphobilinogen synthase: TAO_0397.
* Porphobilinogen <=> Hydroxymethylbilane. 4 Porphobilinogen + H2O <=> Hydroxymethylbilane + 4 Ammonia (R00084, EC 2.5.1.61). Catalysed by hydroxymethylbilane synthase: TAO_1817.
* Hydroxymethylbilane <=> Uroporphyrinogen III. Hydroxymethylbilane <=> Uroporphyrinogen III + H2O (R03165, EC 4.2.1.75). Catalysed by uroporphyrinogen-III synthase: TAO_1816.
* Uroporphyrinogen III <=> Precorrin 2. 2 S-Adenosyl-L-methionine + Uroporphyrinogen III <=> 2 S-Adenosyl-L-homocysteine + Precorrin 2 (R03194, EC 2.1.1.107). Catalysed by uroporphyrin-III C-methyltransferase / precorrin-2 dehydrogenase / sirohydrochlorin ferrochelatase: TAO_0922; uroporphyrin-III C-methyltransferase: TAO_1815.
* Precorrin 2 <=> Sirohydrochlorin. Precorrin 2 + NAD+ <=> Sirohydrochlorin + NADH + H+ (R03947, EC 1.3.1.76). Catalysed by uroporphyrin-III C-methyltransferase / precorrin-2 dehydrogenase / sirohydrochlorin ferrochelatase: TAO_0922.
* 3-Phospho-D-glycerate <=> 3-Phosphonooxypyruvate. 3-Phospho-D-glycerate + NAD+ <=> 3-Phosphonooxypyruvate + NADH + H+ (R01513, EC 1.1.1.95). Catalysed by D-3-phosphoglycerate dehydrogenase / 2-oxoglutarate reductase: TAO_0865.
* D-Fructose 6-phosphate <=> D-Fructose 1,6-bisphosphate. Diphosphate + D-Fructose 6-phosphate <=> Orthophosphate + D-Fructose 1,6-bisphosphate (R00764, EC 2.7.1.90). Catalysed by ATP-dependent phosphofructokinase / diphosphate-dependent phosphofructokinase: TAO_0243.
* D-Ribose 5-phosphate <=> 5-Phospho-alpha-D-ribose 1-diphosphate. ATP + D-Ribose 5-phosphate <=> AMP + 5-Phospho-alpha-D-ribose 1-diphosphate (R01049, EC 2.7.6.1). Catalysed by ribose-phosphate pyrophosphokinase: TAO_1805.
* D-Lysine <=> 6-Amino-2-oxohexanoate. D-Lysine + 2-Oxo acid <=> 6-Amino-2-oxohexanoate + D-Amino acid (R02851, EC 2.6.1.21). Catalysed by D-alanine transaminase: TAO_0561.
* L-Serine <=> O-Acetyl-L-serine. L-Serine + Acetyl-CoA <=> O-Acetyl-L-serine + CoA (R00586, EC 2.3.1.30). Catalysed by serine O-acetyltransferase: TAO_1004.
* Hydrogen sulfide + O-Acetyl-L-serine <=> Acetate + L-Cysteine. O-Acetyl-L-serine + Hydrogen sulfide <=> L-Cysteine + Acetate (R00897, EC 2.5.1.47). Catalysed by cysteine synthase: TAO_0139.
* L-Serine <=> 5,10-Methylenetetrahydromethanopterin. L-Serine + 5,6,7,8-Tetrahydromethanopterin <=> 5,10-Methylenetetrahydromethanopterin + Glycine + H2O (R09099, EC 2.1.2.1). Catalysed by glycine hydroxymethyltransferase: TAO_0735.
* 2-Phospho-D-glycerate <=> 3-Phospho-D-glycerate (R01518, EC 5.4.2.11). Catalysed by 2,3-bisphosphoglycerate-dependent phosphoglycerate mutase: TAO_1124.
* alpha-D-Glucose 6-phosphate <=> beta-D-Fructose 6-phosphate (R02740, EC 5.3.1.9). Catalysed by glucose-6-phosphate isomerase: TAO_1409.
* 4-Hydroxybenzoate <=> Phenol. 4-Hydroxybenzoate <=> Phenol + CO2 (R01238, EC 4.1.1.61). Catalysed by flavin prenyltransferase: TAO_0638.
* Formylmethanofuran <=> Formate. Formylmethanofuran + H2O <=> Formate + Methanofuran (R08060, EC 1.2.7.12). Catalysed by formylmethanofuran dehydrogenase subunit A: TAO_0009; formylmethanofuran dehydrogenase subunit B: TAO_0010; formylmethanofuran dehydrogenase subunit C: TAO_0007.
* Formaldehyde <=> Formate. Formaldehyde + NAD+ + H2O <=> Formate + NADH + H+ (R00604, EC 1.2.1.46). Catalysed by glutathione-independent formaldehyde dehydrogenase: TAO_1732.
* S-(Hydroxymethyl)glutathione <=> S-Formylglutathione. S-(Hydroxymethyl)glutathione + NAD+ <=> S-Formylglutathione + NADH + H+ (R06983, EC 1.1.1.284). Catalysed by S-(hydroxymethyl)glutathione dehydrogenase / alcohol dehydrogenase: TAO_1182.
* S-Formylglutathione <=> Formate. S-Formylglutathione + H2O <=> Formate + Glutathione (R00527, EC 3.1.2.12). Catalysed by S-formylglutathione hydrolase: TAO_1181.
* L-Aspartate 4-semialdehyde <=> (2S,4S)-4-Hydroxy-2,3,4,5-tetrahydrodipicolinate. L-Aspartate 4-semialdehyde + Pyruvate <=> (2S,4S)-4-Hydroxy-2,3,4,5-tetrahydrodipicolinate + H2O (R10147, EC 4.3.3.7). Catalysed by 4-hydroxy-tetrahydrodipicolinate synthase: TAO_1534.
* Urea <=> HCO3- + Ammonia. Urea + 2 H2O <=> HCO3- + 2 Ammonia (R13420, EC 3.5.1.5). Catalysed by urease subunit alpha: TAO_0783; urease subunit beta: TAO_0782; urease subunit gamma: TAO_0781.
* Ammonia <=> L-Glutamine. ATP + L-Glutamate + Ammonia <=> ADP + Orthophosphate + L-Glutamine (R00253, EC 6.3.1.2). Catalysed by glutamine synthetase: TAO_0543.
* 3'-Phosphoadenylyl sulfate <=> Adenylyl sulfate. 3'-Phosphoadenylyl sulfate + H2O <=> Adenylyl sulfate + Orthophosphate (R00508, EC 3.1.3.7). Catalysed by 3'(2'), 5'-bisphosphate nucleotidase: TAO_0614.
* O-Succinyl-L-homoserine + Hydrogen sulfide <=> L-Homocysteine + Succinate (R01288, EC 2.5.1.-). Catalysed by O-succinylhomoserine sulfhydrylase: TAO_1327.
* Hydrogen sulfide <=> Polysulfide. n Hydrogen sulfide + n Quinone <=> Polysulfide + n Hydroquinone (R10152, EC 1.8.5.4). Catalysed by sulfide:quinone oxidoreductase: TAO_0062.
* Thiosulfate <=> Sulfite. Thiosulfate + Cyanide ion <=> Sulfite + Thiocyanate (R01931, EC 2.8.1.1). Catalysed by thiosulfate/3-mercaptopyruvate sulfurtransferase: TAO_0884.
* D-Glucose 1-phosphate <=> UDP-glucose. UTP + D-Glucose 1-phosphate <=> Diphosphate + UDP-glucose (R00289, EC 2.7.7.9). Catalysed by UTP--glucose-1-phosphate uridylyltransferase: TAO_0695.
* UDP-glucose <=> UDP-glucuronate. UDP-glucose + H2O + 2 NAD+ <=> UDP-glucuronate + 2 NADH + 2 H+ (R00286, EC 1.1.1.22). Catalysed by UDPglucose 6-dehydrogenase: TAO_1586.
* O-Phospho-L-serine <=> L-Serine. O-Phospho-L-serine + H2O <=> L-Serine + Orthophosphate (R00582, EC 3.1.3.3). Catalysed by phosphoserine phosphatase: TAO_1523.
* Ethanol <=> Acetaldehyde. Ethanol + NADP+ <=> Acetaldehyde + NADPH + H+ (R00746, EC 1.1.1.2). Catalysed by alcohol dehydrogenase (NADP+): TAO_0889; alcohol dehydrogenase (NADP+): TAO_0751.
* Ethanol <=> Acetaldehyde. Ethanol + NAD+ <=> Acetaldehyde + NADH + H+ (R00754, EC 1.1.1.1). Catalysed by S-(hydroxymethyl)glutathione dehydrogenase / alcohol dehydrogenase: TAO_1182.
* D-Fructose <=> D-Fructose 1-phosphate. ATP + D-Fructose <=> ADP + D-Fructose 1-phosphate (R00866, EC 2.7.1.3). Catalysed by ketohexokinase: TAO_0241.
* D-Fructose 1-phosphate <=> Glycerone phosphate. D-Fructose 1-phosphate <=> Glycerone phosphate + D-Glyceraldehyde (R02568, EC 4.1.2.13). Catalysed by fructose-bisphosphate aldolase, class II: TAO_0389.
* beta-D-Glucose <=> beta-D-Glucose 6-phosphate. ATP + beta-D-Glucose <=> ADP + beta-D-Glucose 6-phosphate (R01600, EC 2.7.1.2). Catalysed by glucokinase: TAO_1073.
* alpha-D-Glucose <=> alpha-D-Glucose 6-phosphate. ATP + alpha-D-Glucose <=> ADP + alpha-D-Glucose 6-phosphate (R01786, EC 2.7.1.2). Catalysed by glucokinase: TAO_1073.
* D-Glucose 1-phosphate <=> alpha-D-Glucose 6-phosphate (R00959, EC 5.4.2.2). Catalysed by phosphoglucomutase: TAO_1363; phosphomannomutase / phosphoglucomutase: TAO_0066.
* O-Phospho-L-homoserine <=> L-Threonine. O-Phospho-L-homoserine + H2O <=> L-Threonine + Orthophosphate (R01466, EC 4.2.3.1). Catalysed by threonine synthase: TAO_1477.
* L-Homoserine <=> L-Aspartate 4-semialdehyde. L-Homoserine + NAD+ <=> L-Aspartate 4-semialdehyde + NADH + H+ (R01773, EC 1.1.1.3). Catalysed by homoserine dehydrogenase: TAO_1478.
* L-Homoserine <=> L-Aspartate 4-semialdehyde. L-Homoserine + NADP+ <=> L-Aspartate 4-semialdehyde + NADPH + H+ (R01775, EC 1.1.1.3). Catalysed by homoserine dehydrogenase: TAO_1478.
* L-Homoserine <=> O-Succinyl-L-homoserine. Succinyl-CoA + L-Homoserine <=> CoA + O-Succinyl-L-homoserine (R01777, EC 2.3.1.46). Catalysed by homoserine O-succinyltransferase/O-acetyltransferase: TAO_1185.
* 6-Hydroxyhexanoic acid <=> Adipate semialdehyde. 6-Hydroxyhexanoic acid + NADP+ <=> Adipate semialdehyde + NADPH + H+ (R05231, EC 1.1.1.2). Catalysed by alcohol dehydrogenase (NADP+): TAO_0889.
* N-Succinyl-LL-2,6-diaminoheptanedioate <=> LL-2,6-Diaminoheptanedioate. N-Succinyl-LL-2,6-diaminoheptanedioate + H2O <=> Succinate + LL-2,6-Diaminoheptanedioate (R02734, EC 3.5.1.18). Catalysed by succinyl-diaminopimelate desuccinylase: TAO_1290.
* LL-2,6-Diaminoheptanedioate <=> meso-2,6-Diaminoheptanedioate (R02735, EC 5.1.1.7). Catalysed by diaminopimelate epimerase: TAO_1722.
* meso-2,6-Diaminoheptanedioate <=> L-Lysine. meso-2,6-Diaminoheptanedioate <=> L-Lysine + CO2 (R00451, EC 4.1.1.20). Catalysed by diaminopimelate decarboxylase: TAO_1723.
* 2-Carboxy-2,5-dihydro-5-oxofuran-2-acetate <=> 2-Oxo-2,3-dihydrofuran-5-acetate. 2-Carboxy-2,5-dihydro-5-oxofuran-2-acetate <=> 2-Oxo-2,3-dihydrofuran-5-acetate + CO2 (R03470, EC 4.1.1.44). Catalysed by 4-carboxymuconolactone decarboxylase: TAO_0910.
* O-Phospho-L-serine <=> 3-Phosphonooxypyruvate. O-Phospho-L-serine + 2-Oxoglutarate <=> 3-Phosphonooxypyruvate + L-Glutamate (R04173, EC 2.6.1.52). Catalysed by phosphoserine aminotransferase: TAO_0864.
* 2,3,4,5-Tetrahydrodipicolinate <=> (2S,4S)-4-Hydroxy-2,3,4,5-tetrahydrodipicolinate. 2,3,4,5-Tetrahydrodipicolinate + NAD+ + H2O <=> (2S,4S)-4-Hydroxy-2,3,4,5-tetrahydrodipicolinate + NADH + H+ (R04198, EC 1.17.1.8). Catalysed by 4-hydroxy-tetrahydrodipicolinate reductase: TAO_0384.
* 2,3,4,5-Tetrahydrodipicolinate <=> (2S,4S)-4-Hydroxy-2,3,4,5-tetrahydrodipicolinate. 2,3,4,5-Tetrahydrodipicolinate + NADP+ + H2O <=> (2S,4S)-4-Hydroxy-2,3,4,5-tetrahydrodipicolinate + NADPH + H+ (R04199, EC 1.17.1.8). Catalysed by 4-hydroxy-tetrahydrodipicolinate reductase: TAO_0384.
* 2,3,4,5-Tetrahydrodipicolinate <=> N-Succinyl-2-L-amino-6-oxoheptanedioate. Succinyl-CoA + 2,3,4,5-Tetrahydrodipicolinate + H2O <=> CoA + N-Succinyl-2-L-amino-6-oxoheptanedioate (R04365, EC 2.3.1.117). Catalysed by 2,3,4,5-tetrahydropyridine-2,6-dicarboxylate N-succinyltransferase: TAO_1289.
* N-Succinyl-LL-2,6-diaminoheptanedioate <=> N-Succinyl-2-L-amino-6-oxoheptanedioate. N-Succinyl-LL-2,6-diaminoheptanedioate + 2-Oxoglutarate <=> N-Succinyl-2-L-amino-6-oxoheptanedioate + L-Glutamate (R04475, EC 2.6.1.17). Catalysed by acetylornithine/N-succinyldiaminopimelate aminotransferase: TAO_1548.
* trans-3-Chloro-2-propene-1-ol <=> trans-3-Chloroallyl aldehyde. trans-3-Chloro-2-propene-1-ol + NAD+ <=> trans-3-Chloroallyl aldehyde + NADH + H+ (R05233, EC 1.1.1.1). Catalysed by S-(hydroxymethyl)glutathione dehydrogenase / alcohol dehydrogenase: TAO_1182.
* cis-3-Chloro-2-propene-1-ol <=> cis-3-Chloroallyl aldehyde. cis-3-Chloro-2-propene-1-ol + NAD+ <=> cis-3-Chloroallyl aldehyde + NADH + H+ (R05234, EC 1.1.1.1). Catalysed by S-(hydroxymethyl)glutathione dehydrogenase / alcohol dehydrogenase: TAO_1182.
* 1-Hydroxymethylnaphthalene <=> 1-Naphthaldehyde. 1-Hydroxymethylnaphthalene + NAD+ <=> 1-Naphthaldehyde + NADH + H+ (R06917, EC 1.1.1.1). Catalysed by S-(hydroxymethyl)glutathione dehydrogenase / alcohol dehydrogenase: TAO_1182.
* (2-Naphthyl)methanol <=> 2-Naphthaldehyde. (2-Naphthyl)methanol + NAD+ <=> 2-Naphthaldehyde + NADH + H+ (R06927, EC 1.1.1.1). Catalysed by S-(hydroxymethyl)glutathione dehydrogenase / alcohol dehydrogenase: TAO_1182.
* Trinitrotoluene <=> 4-Hydroxylamino-2,6-dinitrotoluene. Trinitrotoluene + 2 NADPH + 2 H+ <=> 4-Hydroxylamino-2,6-dinitrotoluene + 2 NADP+ + H2O (R08014, EC 1.-.-.-). Catalysed by N-ethylmaleimide reductase: TAO_1379.
* Trinitrotoluene <=> 4-Hydroxylamino-2,6-dinitrotoluene. Trinitrotoluene + 2 NADH + 2 H+ <=> 4-Hydroxylamino-2,6-dinitrotoluene + 2 NAD+ + H2O (R08017, EC 1.-.-.-). Catalysed by N-ethylmaleimide reductase: TAO_1379.
* Trinitrotoluene <=> 2-Hydroxylamino-4,6-dinitrotoluene. Trinitrotoluene + 2 NADH + 2 H+ <=> 2-Hydroxylamino-4,6-dinitrotoluene + 2 NAD+ + H2O (R08042, EC 1.-.-.-). Catalysed by N-ethylmaleimide reductase: TAO_1379.

[Modules complete in this genome]
* Pentose phosphate pathway (Pentose phosphate cycle) (M00004)
* Pentose phosphate pathway, oxidative phase, glucose-6P => ribulose-5P (M00006)
* Pentose phosphate pathway, non-oxidative phase, fructose-6P => ribose-5P (M00007)
* Assimilatory sulfate reduction, sulfate => H2S (M00176)
* Reductive pentose phosphate cycle (Calvin cycle) (M00165)
* Methylcitrate cycle (M00982)
